One subsystem of HOT1A3_RAST_annotation_gapfill_model_SEED_model (wosnat/HOT1A3-model), a genome-scale metabolic model of an organism or community that the file does not name: 4 reactions and 4 genes.
The model file names no subsystems; reactions are grouped by the subsystem or pathway that their identifiers have in BiGG, VMH, KEGG or MetaCyc, so a group may be only a fragment of its pathway.

1. (S)-Tetrahydrocolumbamine:oxigen oxidoreductase, EC 1.3.3.8
   2 O2 + H+ + Isocorypalmine -> 2 H2O2 + Columbamine  (cytosol_0)
   Genes: ACZ81_RS10255

2. reticuline NADP plus oxidoreductase, EC 1.5.1.27
   NADPH + 1,2-Dehydroreticuline <-> NADP + (R)-Reticuline  (cytosol_0)
   Genes: ACZ81_RS19165 or ACZ81_RS16585 or ACZ81_RS08610

3. tetrahydropalmatine:oxygen oxidoreductase, EC 1.3.3.8
   2 O2 + H+ + Tetrahydropalmatine -> 2 H2O2 + Palmatine  (cytosol_0)
   Genes: ACZ81_RS10255

4. (S)-Tetrahydroberberine:oxigen oxidoreductase, EC 1.3.3.8
   2 O2 + H+ + (S)-Canadine -> 2 H2O2 + Berberine  (cytosol_0)
   Genes: ACZ81_RS10255

Subsystem: Isoquinoline alkaloid biosynthesis